One subsystem of CP060288 (sDiegoMart/coralme), a genome-scale metabolic model of an organism or community that the file does not name: 12 reactions and 9 genes.
The model file names no subsystems; reactions are grouped by the subsystem or pathway that their identifiers have in BiGG, VMH, KEGG or MetaCyc, so a group may be only a fragment of its pathway.

1. Murein D,D-carboxypeptidase (murein5p3p) (periplasm), EC 3.4.16.4, 3.4.21.-
   H2O + Two linked disacharide pentapeptide and tripeptide murein units (uncrosslinked, middle of chain) -> D-Alanine + Two linked disacharide tetrapeptide and tripeptide murein units (uncrosslinked, middle of chain)  (periplasm)
   Genes: G_PA14_12100 or G_PA14_24690

2. Murein polymerizing transglycosylase, EC 2.4.1.-, 2.4.1.129
   2 Undecaprenyl-diphospho-N-acetylmuramoyl-(N-acetylglucosamine)-L-ala-D-glu-meso-2,6-diaminopimeloyl-D-ala-D-ala [cytosol] -> 2 H+ [cytosol] + 2 Undecaprenyl diphosphate [cytosol] + Two linked disacharide pentapeptide murein units (uncrosslinked, middle of chain) [periplasm]
   Genes: (G_PA14_62200 and G_PA14_57360 and G_PA14_60390) or (G_PA14_66670 and G_PA14_57360 and G_PA14_60390) or (G_PA14_04950 and G_PA14_57360 and G_PA14_60390)

3. Murein crosslinking transpeptidase 1A:(A2pm->D-ala) (periplasm), EC 2.4.1.-, 2.4.1.129
   Two linked disacharide pentapeptide murein units (uncrosslinked, middle of chain) -> D-Alanine + Two disacharide linked murein units, pentapeptide crosslinked tetrapeptide (A2pm->D-ala) (middle of chain)  (periplasm)
   Genes: G_PA14_12060 or G_PA14_57425 or G_PA14_62200 or G_PA14_66670

4. Murein D,D-carboxypeptidase (murein5px4p) (periplasm), EC 3.4.16.4, 3.4.21.-
   H2O + Two disacharide linked murein units, pentapeptide crosslinked tetrapeptide (A2pm->D-ala) (middle of chain) -> D-Alanine + Two disacharide linked murein units, tetrapeptide corsslinked tetrapeptide (A2pm->D-ala) (middle of chain)  (periplasm)
   Genes: G_PA14_12100 or G_PA14_24690

5. Murein L,D-carboxypeptidase (murein5px4p) (periplasm), EC 3.4.17.13
   H2O + Two disacharide linked murein units, pentapeptide crosslinked tetrapeptide (A2pm->D-ala) (middle of chain) -> D-Alanyl-D-alanine + Two disacharide linked murein units, tripeptide crosslinked tetrapeptide (A2pm->D-ala) (middle of chain)  (periplasm)

6. Murein crosslinking transpeptidase 1B:(A2pm->A2pm) (periplasm), EC 2.4.1.-, 2.4.1.129
   Two linked disacharide pentapeptide murein units (uncrosslinked, middle of chain) -> D-Alanyl-D-alanine + Two disacharide linked murein units, pentapeptide corsslinked tripeptide (A2pm->A2pm) (middle of chain)  (periplasm)
   Genes: G_PA14_62200 or G_PA14_66670

7. Murein L,D-carboxypeptidase (murein5px3p) (periplasm), EC 3.4.17.13
   H2O + Two disacharide linked murein units, pentapeptide corsslinked tripeptide (A2pm->A2pm) (middle of chain) -> D-Alanyl-D-alanine + Two disacharide linked murein units, tripeptide crosslinked tripeptide (A2pm->A2pm) (middle of chain)  (periplasm)

8. Murein D,D-carboxypeptidase (murein5p5p) (periplasm), EC 3.4.16.4, 3.4.21.-
   H2O + Two linked disacharide pentapeptide murein units (uncrosslinked, middle of chain) -> D-Alanine + Two linked disacharide pentapeptide and tetrapeptide murein units (uncrosslinked, middle of chain)  (periplasm)
   Genes: G_PA14_12100 or G_PA14_24690

9. Murein D,D-carboxypeptidase (murein5p4p) (periplasm), EC 3.4.16.4, 3.4.21.-
   H2O + Two linked disacharide pentapeptide and tetrapeptide murein units (uncrosslinked, middle of chain) -> D-Alanine + Two linked disacharide tetrapeptide murein units (uncrosslinked, middle of chain)  (periplasm)
   Genes: G_PA14_12100 or G_PA14_24690

10. Murein polymerizing transglycosylase 2 (three linked units), EC 2.4.1.-, 2.4.1.129
   Undecaprenyl-diphospho-N-acetylmuramoyl-(N-acetylglucosamine)-L-ala-D-glu-meso-2,6-diaminopimeloyl-D-ala-D-ala [cytosol] + Two linked disacharide pentapeptide murein units (uncrosslinked, middle of chain) [periplasm] -> H+ [cytosol] + Undecaprenyl diphosphate [cytosol] + Three linked disacharide pentapeptide murein units (uncrosslinked, middle of chain) [periplasm]
   Genes: (G_PA14_62200 and G_PA14_57360 and G_PA14_60390) or (G_PA14_66670 and G_PA14_57360 and G_PA14_60390) or (G_PA14_04950 and G_PA14_57360 and G_PA14_60390)

11. Murein crosslinking transpeptidase 1A:(A2pm->D-ala) (periplasm), EC 2.4.1.-, 2.4.1.129
   Three linked disacharide pentapeptide murein units (uncrosslinked, middle of chain) -> 2 D-Alanine + Three disacharide linked murein units (pentapeptide crosslinked tetrapeptide (A2pm->D-ala) tetrapeptide corsslinked tetrapeptide (A2pm->D-ala)) (middle of chain)  (periplasm)
   Genes: G_PA14_57425 or G_PA14_66670 or G_PA14_62200

12. Murein D,D-carboxypeptidase (murein5px4px4p) (periplasm), EC 3.4.16.4, 3.4.21.-
   H2O + Three disacharide linked murein units (pentapeptide crosslinked tetrapeptide (A2pm->D-ala) tetrapeptide corsslinked tetrapeptide (A2pm->D-ala)) (middle of chain) -> D-Alanine + Three disacharide linked murein units (tetrapeptide crosslinked tetrapeptide (A2pm->D-ala) & tetrapeptide corsslinked tetrapeptide (A2pm->D-ala)) (middle of chain)  (periplasm)
   Genes: G_PA14_12100 or G_PA14_24690

Genes: G_PA14_12060, G_PA14_57425, G_PA14_62200, G_PA14_66670, G_PA14_12100, G_PA14_24690, G_PA14_57360, G_PA14_60390, G_PA14_04950

Subsystem: Murein Biosynthesis